Threonine and Lysine Metabolism in an organism or community that the file does not name
Subsystem of CL_bin_1_pep (JianfengLiu1/Biohydrogen_GEMs_iMeta), a genome-scale metabolic model of an organism or community that the file does not name. It holds 14 reactions and 13 genes.
The model file names no subsystems; reactions are grouped by the subsystem or pathway that their identifiers have in BiGG, VMH, KEGG or MetaCyc, so a group may be only a fragment of its pathway.

reaction | equation | compartment | EC | gene rule | PMID
Aspartate kinase | L-Aspartate + ATP <-> 4-Phospho-L-aspartate + ADP | cytosol | 2.7.2.4 | CL_bin_1_GM000297 or CL_bin_1_GM000488 | -
Aspartate-semialdehyde dehydrogenase | L-Aspartate 4-semialdehyde + NADP+ + Phosphate <-> 4-Phospho-L-aspartate + H+ + NADPH | cytosol | 1.2.1.11 | CL_bin_1_GM001834 | -
L-allo-threonine dehydrogenase | L-Allo-threonine + NADP+ <-> L-2-Amino-3-oxobutanoate + H+ + NADPH | cytosol | 1.1.1.381 | - | -
Homoserine dehydrogenase (NADPH) | L-Homoserine + NADP+ <-> L-Aspartate 4-semialdehyde + H+ + NADPH | cytosol | 1.1.1.3 | CL_bin_1_GM000488 | -
Dihydrodipicolinate synthase | L-Aspartate 4-semialdehyde + Pyruvate -> 2,3-Dihydrodipicolinate + 2 H2O + H+ | cytosol | - | CL_bin_1_GM001663 or CL_bin_1_GM002171 | -
Dihydrodipicolinate reductase (NADPH) | 2,3-Dihydrodipicolinate + H+ + NADPH -> NADP+ + 2,3,4,5-Tetrahydrodipicolinate | cytosol | 1.3.1.26 | CL_bin_1_GM002441 | -
Tetrahydrodipicolinate succinylase | H2O + Succinyl-CoA + 2,3,4,5-Tetrahydrodipicolinate -> CoA + N-Succinyl-2-L-amino-6-oxoheptanedioate | cytosol | 2.3.1.117 | - | -
Succinyldiaminopimelate transaminase | 2-Oxoglutarate + N-Succinyl-LL-2,6-diaminoheptanedioate <-> L-Glutamate + N-Succinyl-2-L-amino-6-oxoheptanedioate | cytosol | 2.6.1.17 | CL_bin_1_GM001716 | -
Succinyl-diaminopimelate desuccinylase | H2O + N-Succinyl-LL-2,6-diaminoheptanedioate -> LL-2,6-Diaminoheptanedioate + Succinate | cytosol | 3.5.1.18 | CL_bin_1_GM000541 | -
Diaminopimelate epimerase | LL-2,6-Diaminoheptanedioate <-> Meso-2,6-Diaminoheptanedioate | cytosol | 5.1.1.7 | - | -
Diaminopimelate decarboxylase | Meso-2,6-Diaminoheptanedioate + H+ -> CO2 + L-Lysine | cytosol | 4.1.1.20 | CL_bin_1_GM000296 | -
L-allo-Threonine Aldolase | L-Allo-threonine -> Acetaldehyde + Glycine | cytosol | - | CL_bin_1_GM001140 or CL_bin_1_GM001600 | -
Threonine synthase | H2O + O-Phospho-L-homoserine -> Phosphate + L-Threonine | cytosol | 4.2.3.1 | CL_bin_1_GM001516 or CL_bin_1_GM001762 | -
Threonine aldolase | L-Threonine -> Acetaldehyde + Glycine | cytosol | 4.1.2.48, 4.1.2.5 | CL_bin_1_GM001140 or CL_bin_1_GM001600 | -